A KEGG organism pathway
Organism: Pseudomonas sp. NS1(2017) (Prokaryotes > Bacteria > other Gammaproteobacteria > Pseudomonas)
Projected from a reference pathway through KEGG orthologs, so not all of it need apply to this organism.
Only part of this genome's gene assignments is listed here.

Reactions
trans-Cinnamate => cis-3-(3-Carboxyethenyl)-3,5-cyclohexadiene-1,2-diol. trans-Cinnamate + Oxygen + NADH + H+ <=> cis-3-(3-Carboxyethenyl)-3,5-cyclohexadiene-1,2-diol + NAD+ (R06783, EC 1.14.12.19). Catalysed by 3-phenylpropionate/trans-cinnamate dioxygenase ferredoxin reductase component: CI807_25025.
2-Hydroxy-2,4-pentadienoate => 4-Hydroxy-2-oxopentanoate. 2-Hydroxy-2,4-pentadienoate + H2O <=> 4-Hydroxy-2-oxopentanoate (R02601, EC 4.2.1.80). Catalysed by 2-keto-4-pentenoate hydratase: CI807_01150.
4-Hydroxy-2-oxopentanoate => Acetaldehyde. Acetaldehyde + Pyruvate <=> 4-Hydroxy-2-oxopentanoate (R00750, EC 4.1.3.39). Catalysed by 4-hydroxy 2-oxovalerate aldolase: dmpG (CI807_01140).
Acetaldehyde <=> Acetyl-CoA. Acetaldehyde + CoA + NAD+ <=> Acetyl-CoA + NADH + H+ (R00228, EC 1.2.1.10). Catalysed by acetaldehyde dehydrogenase: CI807_01145.
2-(1,2-Epoxy-1,2-dihydrophenyl)acetyl-CoA <=> 2-Oxepin-2(3H)-ylideneacetyl-CoA (R09837, EC 5.3.3.18). Catalysed by 2-(1,2-epoxy-1,2-dihydrophenyl)acetyl-CoA isomerase: CI807_17530.
3-Oxo-5,6-dehydrosuberyl-CoA => 5-Carboxy-2-pentenoyl-CoA. 3-Oxo-5,6-dehydrosuberyl-CoA + CoA <=> 5-Carboxy-2-pentenoyl-CoA + Acetyl-CoA (R09839, EC 2.3.1.223). Catalysed by 2-(1,2-epoxy-1,2-dihydrophenyl)acetyl-CoA isomerase: CI807_17530.
5-Carboxy-2-pentenoyl-CoA => (3S)-3-Hydroxyadipyl-CoA. 5-Carboxy-2-pentenoyl-CoA + H2O <=> (3S)-3-Hydroxyadipyl-CoA (R06942, EC 4.2.1.17). Catalysed by enoyl-CoA hydratase: CI807_22540, CI807_27595.
(3S)-3-Hydroxyadipyl-CoA => 3-Oxoadipyl-CoA. (3S)-3-Hydroxyadipyl-CoA + NAD+ <=> 3-Oxoadipyl-CoA + NADH + H+ (R06941, EC 1.1.1.157). Catalysed by 3-hydroxybutyryl-CoA dehydrogenase: CI807_27590.
Phenylpropanoate => cis-3-(Carboxy-ethyl)-3,5-cyclo-hexadiene-1,2-diol. Phenylpropanoate + Oxygen + NADH + H+ <=> cis-3-(Carboxy-ethyl)-3,5-cyclo-hexadiene-1,2-diol + NAD+ (R06782, EC 1.14.12.19). Catalysed by 3-phenylpropionate/trans-cinnamate dioxygenase ferredoxin reductase component: CI807_25025.
Phenylpyruvate <=> L-Phenylalanine. L-Phenylalanine + 2-Oxoglutarate <=> Phenylpyruvate + L-Glutamate (R00694, EC 2.6.1.1, 2.6.1.57, 2.6.1.9). Catalysed by aspartate aminotransferase: CI807_17215, CI807_21060; aspartate aminotransferase: CI807_28415; histidinol-phosphate aminotransferase: CI807_00595, CI807_11390, CI807_15275; aromatic-amino-acid transaminase: CI807_27155.
D-Phenylalanine => Phenylpyruvate. D-Phenylalanine + H2O + Quinone <=> Phenylpyruvate + Ammonia + Hydroquinone (R01374, EC 1.4.5.1). Catalysed by D-amino-acid dehydrogenase: CI807_04320, CI807_05555, CI807_18555.
Phenylpyruvate => 2-Hydroxyphenylacetate. Phenylpyruvate + Oxygen <=> 2-Hydroxyphenylacetate + CO2 (R01372, EC 1.13.11.27). Catalysed by 4-hydroxyphenylpyruvate dioxygenase: hppD (CI807_22780).
Phenylacetaldehyde <=> Phenylacetic acid. Phenylacetaldehyde + NAD+ + H2O <=> Phenylacetic acid + NADH + H+ (R02536, EC 1.2.1.39). Catalysed by phenylacetaldehyde dehydrogenase: CI807_17870.
2-Phenylacetamide => Phenylacetic acid. 2-Phenylacetamide + H2O <=> Phenylacetic acid + Ammonia (R02540, EC 3.5.1.4). Catalysed by amidase: CI807_13865, CI807_23685.
L-Phenylalanine => N-Acetyl-L-phenylalanine. Acetyl-CoA + L-Phenylalanine <=> CoA + N-Acetyl-L-phenylalanine (R00693, EC 2.3.1.53). Catalysed by L-phenylalanine/L-methionine N-acetyltransferase: CI807_22720.
Phenethylamine <=> Phenylacetaldehyde. Phenethylamine + Oxygen + H2O <=> Phenylacetaldehyde + Ammonia + Hydrogen peroxide (R02613, EC 1.4.3.4). Catalysed by monoamine oxidase: CI807_17795.
L-Phenylalanine => L-Tyrosine. Tetrahydrobiopterin + L-Phenylalanine + Oxygen <=> Dihydrobiopterin + L-Tyrosine + H2O (R01795, EC 1.14.16.1). Catalysed by phenylalanine-4-hydroxylase: CI807_28405.

The pathway described above: Phenylalanine metabolism - Pseudomonas sp. NS1(2017)
KEGG pathway psns00360
Class: Metabolism > Amino acid metabolism
